A KEGG organism pathway
Organism: Campylobacter coli FB1 (Prokaryotes > Bacteria > Campylobacterota > Campylobacter)
Genes are placed on KEGG's reference pathway by orthology. The organism may not use every step.

Genes
- patA (VC76_03085): Peptidoglycan O-acetyltransferase [K19294]
- cysE (VC76_03690): Serine acetyltransferase [K00640; EC 2.3.1.30]

The pathway described above: Exopolysaccharide biosynthesis - Campylobacter coli FB1
KEGG pathway ccof00543
Class: Metabolism > Glycan biosynthesis and metabolism
